Cardiolipin Biosynthesis CL(i-14:0/16:0/21:0/23:0) (SMP0235739)

Organism: Homo sapiens
Category: Metabolite Pathway / Metabolic

Summary
Cardiolipin (CL) is an important component of the inner mitochondrial membrane where it constitutes about 20% of the total lipid composition. It is essential for the optimal function of numerous enzymes that are involved in mitochondrial energy metabolism (Wikipedia). Cardiolipin biosynthesis occurs mainly in the mitochondria, but there also exists an alternative synthesis route for CDP-diacylglycerol that takes place in the endoplasmic reticulum. This second route may supplement this pathway. All membrane-localized enzymes are coloured dark green in the image. First, dihydroxyacetone phosphate (or glycerone phosphate) from glycolysis is used by the cytosolic enzyme glycerol-3-phosphate dehydrogenase [NAD(+)] to synthesize sn-glycerol 3-phosphate. Second, the mitochondrial outer membrane enzyme glycerol-3-phosphate acyltransferase esterifies an acyl-group to the sn-1 position of sn-glycerol 3-phosphate to form 1-acyl-sn-glycerol 3-phosphate (lysophosphatidic acid or LPA). Third, the enzyme 1-acyl-sn-glycerol-3-phosphate acyltransferase converts LPA into phosphatidic acid (PA or 1,2-diacyl-sn-glycerol 3-phosphate) by esterifying an acyl-group to the sn-2 position of the glycerol backbone. PA is then transferred to the inner mitochondrial membrane to continue cardiolipin synthesis. Fourth, magnesium-dependent phosphatidate cytidylyltransferase catalyzes the conversion of PA into CDP-diacylglycerol. Fifth, CDP-diacylglycerol--glycerol-3-phosphate 3-phosphatidyltransferase synthesizes phosphatidylglycerophosphate (PGP). Sixth, phosphatidylglycerophosphatase and protein-tyrosine phosphatase dephosphorylates PGP to form phosphatidylglycerol (PG). Last, cardiolipin synthase catalyzes the synthesis of cardiolipin by transferring a phosphatidyl group from a second CDP-diacylglycerol to PG. It requires a divalent metal cation cofactor.

Proteins
Glycerol-3-phosphate dehydrogenase [NAD(+)], cytoplasmic (GPD1, P21695); 1-Acyl-sn-glycerol-3-phosphate acyltransferase epsilon (AGPAT5, Q9NUQ2); Phosphatidate cytidylyltransferase 2 (CDS2, O95674); CDP-diacylglycerol--glycerol-3-phosphate 3-phosphatidyltransferase, mitochondrial (PGS1, Q32NB8); Phosphatidylglycerophosphatase and protein-tyrosine phosphatase 1 (PTPMT1, Q8WUK0); Cardiolipin synthase (CRLS1, Q9UJA2); Glycerol-3-phosphate acyltransferase

Genes in the diagram
GPAM

Metabolites
Coenzyme A; Cytidine monophosphate; Cytidine triphosphate; Dihydroxyacetone phosphate; Glycerol 3-phosphate; Hydrogen Ion; Isotetradecanoyl-CoA; LysoPA(i-14:0/0:0); NAD; NADH; PG(16:0/16:0); Phosphate; Pyrophosphate; Water

Reactions among these elements
1. Dihydroxyacetone phosphate + NADH => Glycerol 3-phosphate + NAD; catalysed by Glycerol-3-phosphate dehydrogenase [NAD(+)], cytoplasmic (GPD1)
2. Isotetradecanoyl-CoA + Glycerol 3-phosphate => Coenzyme A + LysoPA(i-14:0/0:0); catalysed by Glycerol-3-phosphate acyltransferase (GPAM)

References
PMID 16678169, PMID 21173190, PMID 22409430, PMID 16460752, PMID 24549054, PMID 7772607, PMID 14702039, PMID 17974005